One subsystem of KBase model GCF_000959245.1, a genome-scale metabolic model of Burkholderia ubonensis MSMB22: 3 reactions and 6 genes.
The model file names no subsystems; reactions are grouped by the subsystem or pathway that their identifiers have in BiGG, VMH, KEGG or MetaCyc, so a group may be only a fragment of its pathway.

reaction | equation | compartment | EC | gene rule | PMID
(R)-3-Hydroxybutanoate:NAD+ oxidoreductase | NAD + (R)-3-Hydroxybutanoate <-> NADH + H+ + Acetoacetate | cytosol | 1.1.1.30 | BW23_RS28190 and BW23_RS03680 | -
succinyl-CoA:acetoacetate CoA-transferase | Succinyl-CoA + Acetoacetate <-> Succinate + Acetoacetyl-CoA | cytosol | 2.8.3.5 | (BW23_RS02745 and BW23_RS16380) or BW23_RS16385 | -
(S)-3-hydroxy-3-methylglutaryl-CoA acetoacetate-lyase (acetyl-CoA-forming) | HMG-CoA <-> Acetyl-CoA + Acetoacetate | cytosol | 4.1.3.4 | BW23_RS24560 | -

Subsystem: Synthesis and degradation of ketone bodies